AGORA2 Acinetobacter baumannii NIPH 527: Pentose and glucuronate interconversions
Organism: Acinetobacter baumannii NIPH 527
4 reactions and 7 genes.

reaction | equation | compartment | EC | gene rule | PMID
2,5-dioxopentanoate:NADP+ 5-oxidoreductase | 2,5-Dioxopentanoate + H2O + NADP+ <=> 2-Oxoglutarate + 2 H+ + NADPH | cytosol | 1.2.1.3, 1.2.1.26 | F921_RS17480 or F921_RS14880 or F921_RS14645 or F921_RS18630 | -
arabinose-5-phosphate isomerase | D-ribulose 5-phosphate(2-) <=> D-Arabinose 5-phosphate | cytosol | 5.3.1.13 | F921_RS17970 | -
L-ribulose-5-phosphate 3-epimerase | L-Ribulose 5-phosphate <=> L-Xylulose 5-phosphate | cytosol | 5.1.3.22, 5.-.-.- | 1217635.3.3060_38.peg | -
D-Xylonate hydro-lyase | D-Xylonate => 2-Dehydro-3-deoxy-D-xylonate + H2O | cytosol | 4.2.1.82 | F921_RS14885 | -